A KEGG organism pathway
Organism: Nannocystis punicea (Prokaryotes > Bacteria > Myxococcota > Nannocystis) (part 1 of 2)
The steps and any description are KEGG's general ones. This genome's genes are matched to them by orthology.

Reaction sequence 1
Step 1: D-Fructose 6-phosphate + D-Glyceraldehyde 3-phosphate <=> D-Erythrose 4-phosphate + D-Xylulose 5-phosphate (R01067, EC 2.2.1.1). Catalysed by transketolase: tkt (O0S08_03215).
Step 2: D-Erythrose 4-phosphate + D-Fructose 6-phosphate <=> Sedoheptulose 7-phosphate + D-Glyceraldehyde 3-phosphate. Sedoheptulose 7-phosphate + D-Glyceraldehyde 3-phosphate <=> D-Erythrose 4-phosphate + D-Fructose 6-phosphate (R08575, EC 2.2.1.2). Catalysed by transaldolase: fsa (O0S08_48125).
Step 3: Sedoheptulose 7-phosphate + D-Glyceraldehyde 3-phosphate <=> D-Ribose 5-phosphate + D-Xylulose 5-phosphate (R01641, EC 2.2.1.1). Catalysed by transketolase: tkt.
Step 4: D-Xylulose 5-phosphate <=> D-Ribulose 5-phosphate. D-Ribulose 5-phosphate <=> D-Xylulose 5-phosphate (R01529, EC 5.1.3.1). Catalysed by ribulose-phosphate 3-epimerase: rpe (O0S08_05375).
Step 5: D-Ribulose 5-phosphate <=> D-Ribose 5-phosphate. D-Ribose 5-phosphate <=> D-Ribulose 5-phosphate (R01056, EC 5.3.1.6). Catalysed by ribose 5-phosphate isomerase A: rpiA (O0S08_17575); ribose 5-phosphate isomerase B: rpiB (O0S08_16195), O0S08_22380.

Reaction sequence 2 (genes listed for only part of it)
Step 1: CO2 + D-Ribulose 1,5-bisphosphate <=> 3-Phospho-D-glycerate. Reaction R00024. No gene is listed for this step.
Step 2: 3-Phospho-D-glycerate <=> 3-Phospho-D-glyceroyl phosphate. ATP + 3-Phospho-D-glycerate <=> ADP + 3-Phospho-D-glyceroyl phosphate (R01512, EC 2.7.2.3). Catalysed by phosphoglycerate kinase: O0S08_20225.
Step 3: 3-Phospho-D-glyceroyl phosphate <=> D-Glyceraldehyde 3-phosphate. D-Glyceraldehyde 3-phosphate + Orthophosphate + NAD+ <=> 3-Phospho-D-glyceroyl phosphate + NADH + H+ (R01061, EC 1.2.1.12). Catalysed by glyceraldehyde 3-phosphate dehydrogenase (phosphorylating): O0S08_50805.
Step 4: D-Glyceraldehyde 3-phosphate <=> Glycerone phosphate (R01015, EC 5.3.1.1). Catalysed by triosephosphate isomerase (TIM): tpiA (O0S08_20220).
Step 5: D-Glyceraldehyde 3-phosphate + Glycerone phosphate <=> D-Fructose 1,6-bisphosphate. D-Fructose 1,6-bisphosphate <=> Glycerone phosphate + D-Glyceraldehyde 3-phosphate (R01068, EC 4.1.2.13). Catalysed by fructose-bisphosphate aldolase, class II: fbaA (O0S08_46465).
Step 6: D-Fructose 1,6-bisphosphate <=> D-Fructose 6-phosphate. D-Fructose 1,6-bisphosphate + H2O <=> D-Fructose 6-phosphate + Orthophosphate (R00762, EC 3.1.3.11). Catalysed by fructose-1,6-bisphosphatase II / sedoheptulose-1,7-bisphosphatase: glpX (O0S08_49770).
Step 7: D-Fructose 6-phosphate + D-Glyceraldehyde 3-phosphate <=> D-Erythrose 4-phosphate + D-Xylulose 5-phosphate. Reaction R01067 (tkt), as in step 1 of reaction sequence 1.
Step 8: D-Erythrose 4-phosphate + Glycerone phosphate <=> Sedoheptulose 1,7-bisphosphate. Sedoheptulose 1,7-bisphosphate <=> Glycerone phosphate + D-Erythrose 4-phosphate (R01829, EC 4.1.2.13). Catalysed by fructose-bisphosphate aldolase, class II: fbaA.
Step 9: From the product of step 7: D-Erythrose 4-phosphate + D-Fructose 6-phosphate <=> Sedoheptulose 7-phosphate + D-Glyceraldehyde 3-phosphate. Reaction R08575 (fsa), as in step 2 of reaction sequence 1.
Step 10: From the product of step 8: Sedoheptulose 1,7-bisphosphate <=> Sedoheptulose 7-phosphate. Sedoheptulose 1,7-bisphosphate + H2O <=> Sedoheptulose 7-phosphate + Orthophosphate (R01845, EC 3.1.3.11, 3.1.3.37). Catalysed by fructose-1,6-bisphosphatase II / sedoheptulose-1,7-bisphosphatase: glpX.
Step 11: Sedoheptulose 7-phosphate + D-Glyceraldehyde 3-phosphate <=> D-Ribose 5-phosphate + D-Xylulose 5-phosphate. Reaction R01641 (tkt), as in step 3 of reaction sequence 1.
Step 12: D-Ribose 5-phosphate <=> D-Ribulose 5-phosphate. Reaction R01056 (rpiA, rpiB, O0S08_22380), as in step 5 of reaction sequence 1.
Step 13: From the product of step 11: D-Xylulose 5-phosphate <=> D-Ribulose 5-phosphate. Reaction R01529 (rpe), as in step 4 of reaction sequence 1.
Step 14: D-Ribulose 5-phosphate <=> D-Ribulose 1,5-bisphosphate. Reaction R01523. No gene is listed for this step.

Reaction sequence 3 (genes listed for only part of it)
Step 1: beta-D-Glucose 6-phosphate <=> D-Glucono-1,5-lactone 6-phosphate. beta-D-Glucose 6-phosphate + NADP+ <=> D-Glucono-1,5-lactone 6-phosphate + NADPH + H+ (R02736, EC 1.1.1.363, 1.1.1.49). Catalysed by glucose-6-phosphate 1-dehydrogenase: zwf (O0S08_47070). Alternatively: beta-D-Glucose 6-phosphate + NAD+ <=> D-Glucono-1,5-lactone 6-phosphate + NADH + H+ (R10907, EC 1.1.1.363). Catalysed by glucose-6-phosphate 1-dehydrogenase: zwf.
Step 2: D-Glucono-1,5-lactone 6-phosphate <=> 6-Phospho-D-gluconate. Reaction R02035. No gene is listed for this step.
Step 3: 6-Phospho-D-gluconate <=> D-Ribulose 5-phosphate. 6-Phospho-D-gluconate + NADP+ <=> D-Ribulose 5-phosphate + CO2 + NADPH + H+ (R01528, EC 1.1.1.44). Catalysed by 6-phosphogluconate dehydrogenase: gndA (O0S08_47060). Alternatively: 6-Phospho-D-gluconate + NAD+ <=> D-Ribulose 5-phosphate + CO2 + NADH + H+ (R10221, EC 1.1.1.343). Catalysed by 6-phosphogluconate dehydrogenase: gndA.
Step 4: D-Ribulose 5-phosphate <=> D-Xylulose 5-phosphate. Reaction R01529 (rpe), as in step 4 of reaction sequence 1.
Step 5: From the product of step 3: D-Ribulose 5-phosphate <=> D-Ribose 5-phosphate. Reaction R01056 (rpiA, rpiB, O0S08_22380), as in step 5 of reaction sequence 1.
Step 6: D-Ribose 5-phosphate + D-Xylulose 5-phosphate <=> Sedoheptulose 7-phosphate + D-Glyceraldehyde 3-phosphate. Reaction R01641 (tkt), as in step 3 of reaction sequence 1.
Step 7: Sedoheptulose 7-phosphate + D-Glyceraldehyde 3-phosphate <=> D-Erythrose 4-phosphate + D-Fructose 6-phosphate. Reaction R08575 (fsa), as in step 2 of reaction sequence 1.
Step 8: D-Erythrose 4-phosphate + D-Xylulose 5-phosphate <=> D-Fructose 6-phosphate + D-Glyceraldehyde 3-phosphate. Reaction R01067 (tkt), as in step 1 of reaction sequence 1.
Step 9: D-Fructose 6-phosphate <=> alpha-D-Glucose 6-phosphate. alpha-D-Glucose 6-phosphate <=> D-Fructose 6-phosphate (R13199, EC 5.3.1.9). Catalysed by glucose-6-phosphate isomerase: O0S08_18800.
Step 10: alpha-D-Glucose 6-phosphate <=> beta-D-Glucose 6-phosphate (R02739, EC 5.3.1.9). Catalysed by glucose-6-phosphate isomerase: O0S08_18800.

Reaction sequence 4 (genes listed for only part of it)
Step 1: Acetyl-CoA <=> Pyruvate. 2 Reduced ferredoxin + Acetyl-CoA + CO2 + 2 H+ <=> 2 Oxidized ferredoxin + Pyruvate + CoA (R01196, EC 1.2.7.11). Catalysed by 2-oxoglutarate/2-oxoacid ferredoxin oxidoreductase subunit alpha: O0S08_09070; 2-oxoglutarate/2-oxoacid ferredoxin oxidoreductase subunit beta: O0S08_09065.
Step 2: Pyruvate <=> Phosphoenolpyruvate. ATP + Pyruvate + H2O <=> AMP + Phosphoenolpyruvate + Orthophosphate (R00199, EC 2.7.9.2). Catalysed by pyruvate, water dikinase: ppsA (O0S08_47055).
Step 3: Phosphoenolpyruvate <=> Oxaloacetate. Reaction R00345. No gene is listed for this step.
  Alternative to steps 2-3: Pyruvate <=> Oxaloacetate. ATP + Pyruvate + HCO3- <=> ADP + Orthophosphate + Oxaloacetate (R00344, EC 6.4.1.1). Catalysed by pyruvate carboxylase: pyc (O0S08_19595).
Step 4: Oxaloacetate <=> (S)-Malate. (S)-Malate + NAD+ <=> Oxaloacetate + NADH + H+ (R00342, EC 1.1.1.37). Catalysed by malate dehydrogenase: mdh (O0S08_18995).
Step 5: (S)-Malate <=> Fumarate. (S)-Malate <=> Fumarate + H2O (R01082, EC 4.2.1.2). Catalysed by fumarate hydratase, class II: fumC (O0S08_38465).
Step 6: Fumarate <=> Succinate. Quinone + Succinate <=> Hydroquinone + Fumarate (R02164, EC 1.3.5.1). Catalysed by succinate dehydrogenase flavoprotein subunit: O0S08_22795; succinate dehydrogenase iron-sulfur subunit: O0S08_22800; succinate dehydrogenase cytochrome b subunit: O0S08_22790.
Step 7: Succinate <=> Succinyl-CoA. ATP + Succinate + CoA <=> ADP + Orthophosphate + Succinyl-CoA (R00405, EC 6.2.1.5). Catalysed by succinyl-CoA synthetase alpha subunit: sucD (O0S08_18985); succinyl-CoA synthetase beta subunit: sucC (O0S08_18990).
Step 8: Succinyl-CoA <=> 2-Oxoglutarate. 2 Reduced ferredoxin + Succinyl-CoA + CO2 + 2 H+ <=> 2 Oxidized ferredoxin + 2-Oxoglutarate + CoA (R01197, EC 1.2.7.11, 1.2.7.3). Catalysed by 2-oxoglutarate/2-oxoacid ferredoxin oxidoreductase subunit alpha: O0S08_09070; 2-oxoglutarate/2-oxoacid ferredoxin oxidoreductase subunit beta: O0S08_09065.
Step 9: 2-Oxoglutarate <=> Isocitrate. Isocitrate + NADP+ <=> 2-Oxoglutarate + CO2 + NADPH + H+ (R00267, EC 1.1.1.42). Catalysed by isocitrate dehydrogenase: icd (O0S08_29485).
Step 10: Isocitrate <=> cis-Aconitate. Isocitrate <=> cis-Aconitate + H2O (R01900, EC 4.2.1.3). Catalysed by aconitate hydratase: acnA (O0S08_12940).
Step 11: cis-Aconitate <=> Citrate. Citrate <=> cis-Aconitate + H2O (R01325, EC 4.2.1.3). Catalysed by aconitate hydratase: acnA.
Step 12: Citrate <=> (3S)-Citryl-CoA. Reaction R01322. No gene is listed for this step.
Step 13: (3S)-Citryl-CoA <=> Oxaloacetate + Acetyl-CoA. Reaction R00354. No gene is listed for this step.

Reaction sequence 5 (genes listed for only part of it)
Step 1: Sulfate <=> Adenylyl sulfate. ATP + Sulfate <=> Diphosphate + Adenylyl sulfate (R00529, EC 2.7.7.4). Catalysed by bifunctional enzyme CysN/CysC: cysN (O0S08_13560); sulfate adenylyltransferase subunit 2: cysD (O0S08_13590).
Step 2: Adenylyl sulfate <=> 3'-Phosphoadenylyl sulfate. ATP + Adenylyl sulfate <=> ADP + 3'-Phosphoadenylyl sulfate (R00509, EC 2.7.1.25). Catalysed by adenylylsulfate kinase: cysC (O0S08_20045); bifunctional enzyme CysN/CysC: cysN.
Step 3: 3'-Phosphoadenylyl sulfate <=> Sulfite. Thioredoxin + 3'-Phosphoadenylyl sulfate <=> Thioredoxin disulfide + Sulfite + Adenosine 3',5'-bisphosphate (R02021, EC 1.8.4.8). Catalysed by phosphoadenosine phosphosulfate reductase: O0S08_22475.
Step 4: Sulfite <=> Hydrogen sulfide. Reaction R00858 or R00859. No gene is listed for this step.

Reaction sequence 6 (genes listed for only part of it)
Step 1: S,S-Dimethyl-beta-propiothetin <=> 3-(Methylthio)propanoate. Reaction R10333. No gene is listed for this step.
Step 2: 3-(Methylthio)propanoate <=> 3-(Methylthio)propanoyl-CoA. ATP + 3-(Methylthio)propanoate + CoA <=> AMP + Diphosphate + 3-(Methylthio)propanoyl-CoA (R10820, EC 6.2.1.44). Catalysed by 3-(methylthio)propionyl---CoA ligase: O0S08_44100.
Step 3: 3-(Methylthio)propanoyl-CoA <=> 3-(Methylthio)acryloyl-CoA. 3-(Methylthio)propanoyl-CoA + Acceptor <=> 3-(Methylthio)acryloyl-CoA + Reduced acceptor (R11130, EC 1.3.99.41). Catalysed by 3-(methylsulfanyl)propanoyl-CoA dehydrogenase: O0S08_17105.
Step 4: 3-(Methylthio)acryloyl-CoA <=> Methanethiol + Acetaldehyde. Reaction R10936. No gene is listed for this step.

Further reactions
  Acetyl-CoA <=> Malonyl-CoA. ATP + Acetyl-CoA + HCO3- <=> ADP + Orthophosphate + Malonyl-CoA (R00742, EC 6.4.1.2). Catalysed by acetyl-CoA carboxylase, biotin carboxylase subunit: O0S08_15595, accC (O0S08_43125), O0S08_47185; acetyl-CoA carboxylase carboxyl transferase subunit alpha: O0S08_19670; acetyl-CoA carboxylase carboxyl transferase subunit beta: accD (O0S08_25820); acetyl-CoA carboxylase biotin carboxyl carrier protein: accB (O0S08_43130).
  3-Hydroxypropionyl-CoA <=> Propenoyl-CoA. 3-Hydroxypropionyl-CoA <=> Propenoyl-CoA + H2O (R03045, EC 4.2.1.17). Catalysed by 3-hydroxyacyl-CoA dehydrogenase / enoyl-CoA hydratase / 3-hydroxybutyryl-CoA epimerase: O0S08_03770, O0S08_19475.
  Propanoyl-CoA <=> (S)-Methylmalonyl-CoA. ATP + Propanoyl-CoA + HCO3- <=> ADP + Orthophosphate + (S)-Methylmalonyl-CoA (R01859, EC 6.4.1.3). Catalysed by propionyl-CoA carboxylase beta subunit: O0S08_04590.
  (R)-Methylmalonyl-CoA <=> Succinyl-CoA (R00833, EC 5.4.99.2). Catalysed by methylmalonyl-CoA mutase: scpA (O0S08_50450).
  4-Hydroxybutyryl-CoA <=> Crotonoyl-CoA. 4-Hydroxybutyryl-CoA <=> Crotonoyl-CoA + H2O (R10782, EC 4.2.1.120). Catalysed by 4-hydroxybutyryl-CoA dehydratase / vinylacetyl-CoA-Delta-isomerase: O0S08_40440.
  Crotonoyl-CoA <=> (S)-3-Hydroxybutanoyl-CoA. (S)-3-Hydroxybutanoyl-CoA <=> Crotonoyl-CoA + H2O (R03026, EC 4.2.1.17). Catalysed by 3-hydroxyacyl-CoA dehydrogenase / enoyl-CoA hydratase / 3-hydroxybutyryl-CoA epimerase: O0S08_03770, O0S08_19475.
  (S)-3-Hydroxybutanoyl-CoA <=> Acetoacetyl-CoA. (S)-3-Hydroxybutanoyl-CoA + NAD+ <=> Acetoacetyl-CoA + NADH + H+ (R01975, EC 1.1.1.35). Catalysed by 3-hydroxyacyl-CoA dehydrogenase / enoyl-CoA hydratase / 3-hydroxybutyryl-CoA epimerase: O0S08_03770, O0S08_19475.
  Acetoacetyl-CoA <=> Acetyl-CoA. 2 Acetyl-CoA <=> CoA + Acetoacetyl-CoA (R00238, EC 2.3.1.16, 2.3.1.9). Catalysed by acetyl-CoA C-acetyltransferase: O0S08_03765, O0S08_03945, O0S08_16505; acetyl-CoA acyltransferase: O0S08_19480.
  Oxaloacetate + Acetyl-CoA <=> Citrate. Citrate + CoA <=> Acetyl-CoA + H2O + Oxaloacetate (R00351, EC 2.3.3.1). Catalysed by citrate synthase: O0S08_14980, O0S08_33980, O0S08_33985.
  Isocitrate <=> Oxalosuccinate. Isocitrate + NADP+ <=> Oxalosuccinate + NADPH + H+ (R01899, EC 1.1.1.42). Catalysed by isocitrate dehydrogenase: icd.
  Oxalosuccinate <=> 2-Oxoglutarate. Oxalosuccinate <=> 2-Oxoglutarate + CO2 (R00268, EC 1.1.1.42). Catalysed by isocitrate dehydrogenase: icd.
  Glutarate <=> Glutaryl-CoA. Glutarate + Succinyl-CoA <=> Glutaryl-CoA + Succinate (R13035, EC 2.8.3.-). Catalysed by glutaryl-CoA transferase: O0S08_43710.
  Glutaryl-CoA <=> Crotonoyl-CoA. Glutaryl-CoA + Electron-transferring flavoprotein <=> Crotonoyl-CoA + Reduced electron-transferring flavoprotein + CO2 (R02488, EC 1.3.8.6). Catalysed by glutaryl-CoA dehydrogenase: O0S08_09025.
  Glycine <=> L-Serine. 5,10-Methylenetetrahydrofolate + Glycine + H2O <=> Tetrahydrofolate + L-Serine (R00945, EC 2.1.2.1). Catalysed by glycine hydroxymethyltransferase: O0S08_17195.
  2-Phospho-D-glycerate <=> Phosphoenolpyruvate. 2-Phospho-D-glycerate <=> Phosphoenolpyruvate + H2O (R00658, EC 4.2.1.11). Catalysed by enolase 1/2/3: eno (O0S08_02085).
  4-Methylbenzyl alcohol <=> p-Tolualdehyde. 4-Methylbenzyl alcohol + NAD+ <=> p-Tolualdehyde + NADH + H+ (R05282, EC 1.1.1.90). Catalysed by aryl-alcohol dehydrogenase: O0S08_03730.
  2-Methylbenzyl alcohol <=> 2-Methylbenzaldehyde. 2-Methylbenzyl alcohol + NAD+ <=> 2-Methylbenzaldehyde + NADH + H+ (R05348, EC 1.1.1.90). Catalysed by aryl-alcohol dehydrogenase: O0S08_03730.
  3-Methylbenzyl alcohol <=> 3-Methylbenzaldehyde. 3-Methylbenzyl alcohol + NAD+ <=> 3-Methylbenzaldehyde + NADH + H+ (R05347, EC 1.1.1.90). Catalysed by aryl-alcohol dehydrogenase: O0S08_03730.
  2-Oxepin-2(3H)-ylideneacetyl-CoA <=> 3-Oxo-5,6-dehydrosuberyl-CoA semialdehyde. 2-Oxepin-2(3H)-ylideneacetyl-CoA + H2O <=> 3-Oxo-5,6-dehydrosuberyl-CoA semialdehyde (R09836, EC 3.3.2.12). Catalysed by oxepin-CoA hydrolase / 3-oxo-5,6-dehydrosuberyl-CoA semialdehyde dehydrogenase: O0S08_25965.
  3-Oxo-5,6-dehydrosuberyl-CoA semialdehyde <=> 3-Oxo-5,6-dehydrosuberyl-CoA. 3-Oxo-5,6-dehydrosuberyl-CoA semialdehyde + NADP+ + H2O <=> 3-Oxo-5,6-dehydrosuberyl-CoA + NADPH + H+ (R09820, EC 1.2.1.91). Catalysed by oxepin-CoA hydrolase / 3-oxo-5,6-dehydrosuberyl-CoA semialdehyde dehydrogenase: O0S08_25965.
  5-Carboxy-2-pentenoyl-CoA <=> (3S)-3-Hydroxyadipyl-CoA. 5-Carboxy-2-pentenoyl-CoA + H2O <=> (3S)-3-Hydroxyadipyl-CoA (R06942, EC 4.2.1.17). Catalysed by 3-hydroxyacyl-CoA dehydrogenase / enoyl-CoA hydratase / 3-hydroxybutyryl-CoA epimerase: O0S08_03770, O0S08_19475.
  (3S)-3-Hydroxyadipyl-CoA <=> 3-Oxoadipyl-CoA. (3S)-3-Hydroxyadipyl-CoA + NAD+ <=> 3-Oxoadipyl-CoA + NADH + H+ (R06941, EC 1.1.1.157, 1.1.1.35). Catalysed by 3-hydroxybutyryl-CoA dehydrogenase: O0S08_16510, O0S08_41980; 3-hydroxyacyl-CoA dehydrogenase / enoyl-CoA hydratase / 3-hydroxybutyryl-CoA epimerase: O0S08_03770, O0S08_19475.
  3-Oxoadipyl-CoA <=> Succinyl-CoA. Succinyl-CoA + Acetyl-CoA <=> CoA + 3-Oxoadipyl-CoA (R00829, EC 2.3.1.16). Catalysed by acetyl-CoA acyltransferase: O0S08_19480.
  Acetate <=> Acetyl-CoA. ATP + Acetate + CoA <=> AMP + Diphosphate + Acetyl-CoA (R00235, EC 6.2.1.1). Catalysed by acetyl-CoA synthetase: acs (O0S08_23605).
  Formate + Tetrahydrofolate <=> 10-Formyltetrahydrofolate. Tetrahydrofolate + Formate + ATP <=> ADP + Orthophosphate + 10-Formyltetrahydrofolate (R00943, EC 6.3.4.3). Catalysed by formate--tetrahydrofolate ligase: O0S08_12810.
  10-Formyltetrahydrofolate <=> 5,10-Methenyltetrahydrofolate. 5,10-Methenyltetrahydrofolate + H2O <=> 10-Formyltetrahydrofolate + H+ (R01655, EC 3.5.4.9). Catalysed by methylenetetrahydrofolate dehydrogenase (NADP+) / methenyltetrahydrofolate cyclohydrolase: folD (O0S08_20495).
  5,10-Methenyltetrahydrofolate <=> 5,10-Methylenetetrahydrofolate. 5,10-Methylenetetrahydrofolate + NADP+ <=> 5,10-Methenyltetrahydrofolate + NADPH (R01220, EC 1.5.1.5). Catalysed by methylenetetrahydrofolate dehydrogenase (NADP+) / methenyltetrahydrofolate cyclohydrolase: folD.
  5,10-Methylenetetrahydrofolate <=> 5-Methyltetrahydrofolate. 5-Methyltetrahydrofolate + NAD+ <=> 5,10-Methylenetetrahydrofolate + NADH + H+ (R07168, EC 1.5.1.54). Catalysed by methylenetetrahydrofolate reductase (NADH): metF (O0S08_45840).
  (2R)-3-Sulfolactate <=> 3-Sulfopyruvate. (2R)-3-Sulfolactate + NAD+ <=> 3-Sulfopyruvate + NADH + H+ (R07136, EC 1.1.1.37). Catalysed by malate dehydrogenase: mdh.
  L-Aspartate <=> 4-Phospho-L-aspartate. ATP + L-Aspartate <=> ADP + 4-Phospho-L-aspartate (R00480, EC 2.7.2.4). Catalysed by aspartate kinase: O0S08_16130, O0S08_48575.
  3-Oxopropanoate <=> Acetyl-CoA. 3-Oxopropanoate + CoA + NAD+ <=> Acetyl-CoA + CO2 + NADH + H+ (R00705, EC 1.2.1.18, 1.2.1.27). Catalysed by malonate-semialdehyde dehydrogenase (acetylating) / methylmalonate-semialdehyde dehydrogenase: O0S08_04745.
  3-Oxopropanoate <=> Acetyl-CoA. 3-Oxopropanoate + CoA + NADP+ <=> Acetyl-CoA + CO2 + NADPH + H+ (R00706, EC 1.2.1.18). Catalysed by malonate-semialdehyde dehydrogenase (acetylating) / methylmalonate-semialdehyde dehydrogenase: O0S08_04745.
  D-Fructose 6-phosphate <=> D-Fructose 1,6-bisphosphate. ATP + D-Fructose 6-phosphate <=> ADP + D-Fructose 1,6-bisphosphate (R00756, EC 2.7.1.11). Catalysed by ATP-dependent phosphofructokinase / diphosphate-dependent phosphofructokinase: O0S08_45610.
  2-Oxo-2,3-dihydrofuran-5-acetate <=> 3-Oxoadipate. 2-Oxo-2,3-dihydrofuran-5-acetate + H2O <=> 3-Oxoadipate (R02991, EC 3.1.1.24). Catalysed by 3-oxoadipate enol-lactonase: pcaD (O0S08_06925).
  Benzyl alcohol <=> Benzaldehyde. Benzyl alcohol + NAD+ <=> Benzaldehyde + NADH + H+ (R01763, EC 1.1.1.90). Catalysed by aryl-alcohol dehydrogenase: O0S08_03730.
  Nitrite <=> Ammonia. Ammonia + 2 H2O + 6 Oxidized ferredoxin <=> Nitrite + 6 Reduced ferredoxin + 6 H+ (R00790, EC 1.7.7.1). Catalysed by ferredoxin-nitrite reductase: O0S08_45075.
  (Z)-But-2-ene-1,2,3-tricarboxylate <=> (2S,3R)-3-Hydroxybutane-1,2,3-tricarboxylate. (2S,3R)-3-Hydroxybutane-1,2,3-tricarboxylate <=> (Z)-But-2-ene-1,2,3-tricarboxylate + H2O (R04425, EC 4.2.1.99). Catalysed by aconitate hydratase A / 2-methylisocitrate dehydratase: acnA.
  Acetaldehyde <=> Acetate. Acetaldehyde + NADP+ + H2O <=> Acetate + NADPH + H+ (R00711, EC 1.2.1.-). Catalysed by aldehyde dehydrogenase: O0S08_49700.
  Glycolate <=> Glyoxylate. Glycolate + Oxygen <=> Glyoxylate + Hydrogen peroxide (R00475, EC 1.1.3.15). Catalysed by glycolate dehydrogenase FAD-linked subunit: O0S08_50820.
  Glycolate <=> Glyoxylate. Glycolate + Acceptor <=> Glyoxylate + Reduced acceptor (R00476, EC 1.1.99.14). Catalysed by glycolate dehydrogenase FAD-linked subunit: O0S08_50820.
  (S)-Malate <=> Glyoxylate. (S)-Malate + CoA <=> Acetyl-CoA + H2O + Glyoxylate (R00472, EC 2.3.3.9). Catalysed by malate synthase: aceB (O0S08_44575).
  Pyruvate <=> Phosphoenolpyruvate. ATP + Pyruvate <=> ADP + Phosphoenolpyruvate (R00200, EC 2.7.1.40). Catalysed by pyruvate kinase: pyk (O0S08_41990).
  Pyruvate <=> Acetyl-CoA. Pyruvate + CoA + NAD+ <=> Acetyl-CoA + CO2 + NADH + H+ (R00209, EC 1.2.1.104). Catalysed by pyruvate dehydrogenase E1 component subunit alpha: O0S08_12985; pyruvate dehydrogenase E1 component subunit beta: O0S08_12980; dihydrolipoyl dehydrogenase: lpdA (O0S08_09100), O0S08_44160, lpdA (O0S08_48595); pyruvate dehydrogenase E2 component (dihydrolipoyllysine-residue acetyltransferase): O0S08_12975, O0S08_48590.
  (S)-3-Hydroxybutanoyl-CoA <=> Acetoacetyl-CoA. (S)-3-Hydroxybutanoyl-CoA + NADP+ <=> Acetoacetyl-CoA + NADPH + H+ (R01976, EC 1.1.1.157). Catalysed by 3-hydroxybutyryl-CoA dehydrogenase: O0S08_16510, O0S08_41980.
  Oxaloacetate <=> Phosphoenolpyruvate. GTP + Oxaloacetate <=> GDP + Phosphoenolpyruvate + CO2 (R00431, EC 4.1.1.32). Catalysed by phosphoenolpyruvate carboxykinase (GTP): O0S08_24960.
  Oxaloacetate <=> Phosphoenolpyruvate. ITP + Oxaloacetate <=> IDP + Phosphoenolpyruvate + CO2 (R00726, EC 4.1.1.32). Catalysed by phosphoenolpyruvate carboxykinase (GTP): O0S08_24960.
  2-Oxoglutarate <=> Succinyl-CoA. 2-Oxoglutarate + CoA + NAD+ <=> Succinyl-CoA + CO2 + NADH + H+ (R08549, EC 1.2.1.105). Catalysed by 2-oxoglutarate dehydrogenase E1 component: O0S08_09110; dihydrolipoyl dehydrogenase: lpdA, O0S08_44160; 2-oxoglutarate dehydrogenase E2 component (dihydrolipoamide succinyltransferase): odhB (O0S08_09105).
  L-Glutamate <=> L-Glutamyl-tRNA(Glu). tRNA(Glu) + L-Glutamate + ATP <=> L-Glutamyl-tRNA(Glu) + Diphosphate + AMP (R05578, EC 6.1.1.17). Catalysed by glutamyl-tRNA synthetase: gltX (O0S08_21715), gluQRS (O0S08_22585).
  L-Glutamyl-tRNA(Glu) <=> (S)-4-Amino-5-oxopentanoate. L-Glutamyl-tRNA(Glu) + NADPH + H+ <=> (S)-4-Amino-5-oxopentanoate + tRNA(Glu) + NADP+ (R04109, EC 1.2.1.70). Catalysed by glutamyl-tRNA reductase: hemA (O0S08_25935).
  (S)-4-Amino-5-oxopentanoate <=> 5-Aminolevulinate. 5-Aminolevulinate <=> (S)-4-Amino-5-oxopentanoate (R02272, EC 5.4.3.8). Catalysed by glutamate-1-semialdehyde 2,1-aminomutase: O0S08_33900, hemL (O0S08_50635).
  5-Aminolevulinate <=> Porphobilinogen. 2 5-Aminolevulinate <=> Porphobilinogen + 2 H2O (R00036, EC 4.2.1.24). Catalysed by porphobilinogen synthase: hemB (O0S08_39355).
  Porphobilinogen <=> Hydroxymethylbilane. 4 Porphobilinogen + H2O <=> Hydroxymethylbilane + 4 Ammonia (R00084, EC 2.5.1.61). Catalysed by hydroxymethylbilane synthase: hemC (O0S08_25930).
  Hydroxymethylbilane <=> Uroporphyrinogen III. Hydroxymethylbilane <=> Uroporphyrinogen III + H2O (R03165, EC 4.2.1.75). Catalysed by uroporphyrinogen III methyltransferase / synthase: cobA (O0S08_21200).
  Uroporphyrinogen III <=> Precorrin 2. 2 S-Adenosyl-L-methionine + Uroporphyrinogen III <=> 2 S-Adenosyl-L-homocysteine + Precorrin 2 (R03194, EC 2.1.1.107). Catalysed by uroporphyrinogen III methyltransferase / synthase: cobA.
  Isocitrate <=> Glyoxylate. Isocitrate <=> Succinate + Glyoxylate (R00479, EC 4.1.3.1). Catalysed by isocitrate/methylisocitrate lyase: aceA (O0S08_44570).
  3-Phospho-D-glycerate <=> 3-Phosphonooxypyruvate. 3-Phospho-D-glycerate + NAD+ <=> 3-Phosphonooxypyruvate + NADH + H+ (R01513, EC 1.1.1.95). Catalysed by D-3-phosphoglycerate dehydrogenase / 2-oxoglutarate reductase: serA (O0S08_01195).
  D-Fructose 6-phosphate <=> D-Fructose 1,6-bisphosphate. Diphosphate + D-Fructose 6-phosphate <=> Orthophosphate + D-Fructose 1,6-bisphosphate (R00764, EC 2.7.1.90). Catalysed by ATP-dependent phosphofructokinase / diphosphate-dependent phosphofructokinase: O0S08_45610.
  D-Ribose 5-phosphate <=> 5-Phospho-alpha-D-ribose 1-diphosphate. ATP + D-Ribose 5-phosphate <=> AMP + 5-Phospho-alpha-D-ribose 1-diphosphate (R01049, EC 2.7.6.1). Catalysed by ribose-phosphate pyrophosphokinase: O0S08_28480.
  L-Lysine <=> N6-Hydroxy-L-lysine. L-Lysine + Oxygen + NADPH + H+ <=> N6-Hydroxy-L-lysine + NADP+ + H2O (R00448, EC 1.14.13.59). Catalysed by lysine N6-hydroxylase: O0S08_38350.
  L-Serine <=> O-Acetyl-L-serine. L-Serine + Acetyl-CoA <=> O-Acetyl-L-serine + CoA (R00586, EC 2.3.1.30). Catalysed by serine O-acetyltransferase: O0S08_48975.
  Hydrogen sulfide + O-Acetyl-L-serine <=> Acetate + L-Cysteine. O-Acetyl-L-serine + Hydrogen sulfide <=> L-Cysteine + Acetate (R00897, EC 2.5.1.47). Catalysed by cysteine synthase: O0S08_24825, cysK (O0S08_25475).

This pathway is Microbial metabolism in diverse environments - Nannocystis punicea.
KEGG pathway nann01120
Class: Pathway map
